Cardiolipin Biosynthesis CL(18:0/18:1(11Z)/20:1(13Z)/20:1(13Z)) (SMP0081391, PW082407)

Organism: Arabidopsis thaliana
Category: Metabolite Pathway / Metabolic

Summary
Cardiolipin (CL) is an important component of the inner mitochondrial membrane, and it is essential for the optimal function of numerous enzymes that are involved in mitochondrial energy metabolism (Wikipedia). Cardiolipin biosynthesis occurs mainly in the mitochondria. All membrane-localized enzymes are coloured dark green in the image. First, dihydroxyacetone phosphate (or glycerone phosphate) from glycolysis is used by the chloroplastic enzyme glycerol-3-phosphate dehydrogenase [NAD(+)] to synthesize sn-glycerol 3-phosphate. Second, the mitochondrial enzyme glycerol-3-phosphate acyltransferase esterifies an acyl-group to the sn-1 position of sn-glycerol 3-phosphate to form 1-acyl-sn-glycerol 3-phosphate (lysophosphatidic acid or LPA). Third, the enzyme 1-acyl-sn-glycerol-3-phosphate acyltransferase converts LPA into phosphatidic acid (PA or 1,2-diacyl-sn-glycerol 3-phosphate) by esterifying an acyl-group to the sn-2 position of the glycerol backbone. PA is then transferred to the inner mitochondrial membrane to continue cardiolipin synthesis. Fourth, magnesium-dependent phosphatidate cytidylyltransferase catalyzes the conversion of PA into CDP-diacylglycerol. Fifth, CDP-diacylglycerol--glycerol-3-phosphate 3-phosphatidyltransferase synthesizes phosphatidylglycerophosphate (PGP). Sixth, phosphatidylglycerophosphatase and protein-tyrosine phosphatase dephosphorylates PGP to form phosphatidylglycerol (PG). Last, cardiolipin synthase catalyzes the synthesis of cardiolipin by transferring a phosphatidyl group from a second CDP-diacylglycerol to PG. It requires a divalent metal cation cofactor.

Reactions and transport
1. NADH + Dihydroxyacetone phosphate + Hydrogen Ion => NAD + Glycerol 3-phosphate; catalysed by Glycerol-3-phosphate dehydrogenase [NAD(+)], chloroplastic (DHAPRD)
2. Stearoyl-CoA + Glycerol 3-phosphate => Coenzyme A + LPA(18:0/0:0); catalysed by glycerol-3-phosphate acyltransferase 1 (GPAT1)
3. LPA(18:0/0:0) + cis-Vaccenoyl-CoA => Coenzyme A + PA(18:0/18:1(11Z)); catalysed by 1-acyl-sn-glycerol-3-phosphate acyltransferase 3 (LPAT3)
4. Transport: PA(18:0/18:1(11Z)) [Mitochondrial Outer Membrane] => PA(18:0/18:1(11Z)) [Mitochondrial Inner Membrane]
5. Cytidine triphosphate + PA(18:0/18:1(11Z)) => CDP-DG(18:0/18:1(11Z)) + Pyrophosphate; catalysed by Phosphatidate cytidylyltransferase 1 (CDS1); EC 2.7.7.41
6. CDP-DG(18:0/18:1(11Z)) + Glycerol 3-phosphate => Cytidine monophosphate + PGP(18:0/18:1(11Z)); catalysed by CDP-diacylglycerol--glycerol-3-phosphate 3-phosphatidyltransferase 1, chloroplastic (PGP1); EC 2.7.8.5
7. Water + PGP(18:0/18:1(11Z)) => PG(18:0/18:1(11Z)) + Phosphate; catalysed by Putative dual specificity protein phosphatase DSP8 (AT2G35680)
8. PG(18:0/18:1(11Z)) + CDP-DG(20:1(13Z)/20:1(13Z)) => CL(18:0/18:1(11Z)/20:1(13Z)/20:1(13Z)) + Cytidine monophosphate; catalysed by Cardiolipin synthase (CMP-forming), mitochondrial (CLS)

Linked pathways
Glycolysis via Dihydroxyacetone phosphate

Proteins
Cardiolipin synthase (CMP-forming), mitochondrial (CLS, Q93YW7); Phosphatidate cytidylyltransferase 1 (CDS1, O04928); 1-acyl-sn-glycerol-3-phosphate acyltransferase 3 (LPAT3, Q9SYC8); Putative dual specificity protein phosphatase DSP8 (AT2G35680, Q9ZQP1); glycerol-3-phosphate acyltransferase 1 (GPAT1, Q9SHJ5); CDP-diacylglycerol--glycerol-3-phosphate 3-phosphatidyltransferase 1, chloroplastic (PGP1, O80952); Glycerol-3-phosphate dehydrogenase [NAD(+)] 1, chloroplastic (DHAPRD, Q9SCX9)

Metabolites
CDP-DG(18:0/18:1(11Z)); CDP-DG(20:1(13Z)/20:1(13Z)); CL(18:0/18:1(11Z)/20:1(13Z)/20:1(13Z)); Coenzyme A; Cytidine monophosphate; Cytidine triphosphate; Dihydroxyacetone phosphate; Glycerol 3-phosphate; Hydrogen Ion; LPA(18:0/0:0); NAD; NADH; PA(18:0/18:1(11Z)); PG(18:0/18:1(11Z)); PGP(18:0/18:1(11Z)); Phosphate; Pyrophosphate; Stearoyl-CoA; Water; cis-Vaccenoyl-CoA

References
PMID 22409430, PMID 22303259, PMID 9628582, PMID 27862469, PMID 14593172, PMID 12897259, PMID 11130712, PMID 14993207, PMID 9085581, PMID 12068104, PMID 10617197